AGORA2 Mycoplasma hominis ATCC 23114: Cell wall biosynthesis
Organism: Mycoplasma hominis ATCC 23114
3 reactions and 2 genes.
Reactions are grouped by the subsystem they have in other AGORA2 strains.

1. Hexadecanoyl(palmitoyl)-glycerol-3-phosphate O-acyltransferase
   Glycerol 3-phosphate + fa6coa,Iso-C16:0 CoA Isohexadecanoyl-CoA <=> 1-hexadecanoyl-sn-glycerol 3-phosphate + Coenzyme A  (cytoplasm)
   Genes: g.26459.CDS.49 and g.26459.CDS.377

2. Stearoyl-glycerol-3-phosphate O-acyltransferase
   Glycerol 3-phosphate + Stearoyl-CoA (n-C18:0CoA) => 1-octadecanoyl-sn-glycerol 3-phosphate + Coenzyme A  (cytoplasm)
   Genes: g.26459.CDS.49 and g.26459.CDS.377

3. Tetradecanoyl-CoA(myristoyl)-glycerol-3-phosphate O-acyltransferase
   Glycerol 3-phosphate + Tetradecanoyl-CoA (n-C14:0CoA) <=> 1-tetradecanoyl-sn-glycerol 3-phosphate + Coenzyme A  (cytoplasm)
   Genes: g.26459.CDS.49 and g.26459.CDS.377